Cardiolipin Biosynthesis CL(16:0/20:4(5Z,8Z,11Z,14Z)/16:0/18:4(6Z,9Z,12Z,15Z)) (SMP0207399)

Organism: Homo sapiens
Category: Metabolite Pathway / Metabolic

Description:
Cardiolipin (CL) is an important component of the inner mitochondrial membrane where it constitutes about 20% of the total lipid composition. It is essential for the optimal function of numerous enzymes that are involved in mitochondrial energy metabolism (Wikipedia). Cardiolipin biosynthesis occurs mainly in the mitochondria, but there also exists an alternative synthesis route for CDP-diacylglycerol that takes place in the endoplasmic reticulum. This second route may supplement this pathway. All membrane-localized enzymes are coloured dark green in the image. First, dihydroxyacetone phosphate (or glycerone phosphate) from glycolysis is used by the cytosolic enzyme glycerol-3-phosphate dehydrogenase [NAD(+)] to synthesize sn-glycerol 3-phosphate. Second, the mitochondrial outer membrane enzyme glycerol-3-phosphate acyltransferase esterifies an acyl-group to the sn-1 position of sn-glycerol 3-phosphate to form 1-acyl-sn-glycerol 3-phosphate (lysophosphatidic acid or LPA). Third, the enzyme 1-acyl-sn-glycerol-3-phosphate acyltransferase converts LPA into phosphatidic acid (PA or 1,2-diacyl-sn-glycerol 3-phosphate) by esterifying an acyl-group to the sn-2 position of the glycerol backbone. PA is then transferred to the inner mitochondrial membrane to continue cardiolipin synthesis. Fourth, magnesium-dependent phosphatidate cytidylyltransferase catalyzes the conversion of PA into CDP-diacylglycerol. Fifth, CDP-diacylglycerol--glycerol-3-phosphate 3-phosphatidyltransferase synthesizes phosphatidylglycerophosphate (PGP). Sixth, phosphatidylglycerophosphatase and protein-tyrosine phosphatase dephosphorylates PGP to form phosphatidylglycerol (PG). Last, cardiolipin synthase catalyzes the synthesis of cardiolipin by transferring a phosphatidyl group from a second CDP-diacylglycerol to PG. It requires a divalent metal cation cofactor.

Proteins:
Glycerol-3-phosphate dehydrogenase [NAD(+)], cytoplasmic (GPD1, P21695); 1-Acyl-sn-glycerol-3-phosphate acyltransferase epsilon (AGPAT5, Q9NUQ2); Phosphatidate cytidylyltransferase 2 (CDS2, O95674); CDP-diacylglycerol--glycerol-3-phosphate 3-phosphatidyltransferase, mitochondrial (PGS1, Q32NB8); Phosphatidylglycerophosphatase and protein-tyrosine phosphatase 1 (PTPMT1, Q8WUK0); Cardiolipin synthase (CRLS1, Q9UJA2); Glycerol-3-phosphate acyltransferase

Genes in the diagram:
GPAM

Metabolites:
Arachidonyl-CoA; CDP-DG(16:0/20:4(5Z,8Z,11Z,14Z)); Coenzyme A; Cytidine monophosphate; Cytidine triphosphate; Dihydroxyacetone phosphate; Glycerol 3-phosphate; Hydrogen Ion; LysoPA(16:0/0:0); NAD; NADH; PA(16:0/20:4(5Z,8Z,11Z,14Z)); PG(16:0/16:0); PGP(16:0/20:4(5Z,8Z,11Z,14Z)); Phosphate; Pyrophosphate; Water

Reactions among these elements:
1. Dihydroxyacetone phosphate + NADH => Glycerol 3-phosphate + NAD; enzyme: Glycerol-3-phosphate dehydrogenase [NAD(+)], cytoplasmic (GPD1)
2. LysoPA(16:0/0:0) + Arachidonyl-CoA => PA(16:0/20:4(5Z,8Z,11Z,14Z)) + Coenzyme A; enzyme: 1-Acyl-sn-glycerol-3-phosphate acyltransferase epsilon (AGPAT5)
3. Cytidine triphosphate + PA(16:0/20:4(5Z,8Z,11Z,14Z)) => Pyrophosphate + CDP-DG(16:0/20:4(5Z,8Z,11Z,14Z)); enzyme: Phosphatidate cytidylyltransferase 2 (CDS2)
4. CDP-DG(16:0/20:4(5Z,8Z,11Z,14Z)) + Glycerol 3-phosphate => PGP(16:0/20:4(5Z,8Z,11Z,14Z)) + Cytidine monophosphate; enzyme: CDP-diacylglycerol--glycerol-3-phosphate 3-phosphatidyltransferase, mitochondrial (PGS1)

References:
PMID 16678169, PMID 21173190, PMID 22409430, PMID 16460752, PMID 24549054, PMID 7772607, PMID 14702039, PMID 17974005